One subsystem of SRR22360817_bin.3 (ParkinsonLab/Chicken_microbiome), a genome-scale metabolic model of an organism or community that the file does not name: 5 reactions and 1 gene.
The model file names no subsystems; reactions are grouped by the subsystem or pathway that their identifiers have in BiGG, VMH, KEGG or MetaCyc, so a group may be only a fragment of its pathway.

reaction | equation | compartment | EC | gene rule | PMID
alpha-D-Glucose 1-phosphate 1,6-phosphomutase | Glucose-1-phosphate ⇌ D-glucose-6-phosphate | cytosol | 5.4.2.2, 2.7.5.1 | k141_109011_423_1985 | -
D-Ribose 1,5-phosphomutase | Ribose 1-phosphate ⇌ ribose-5-phosphate | cytosol | 5.4.2.2, 2.7.5.1 | k141_109011_423_1985 | -
alpha-D-Hexose 1-phosphate 1,6-phosphomutase | alpha-D-Hexose 1-phosphate ⇌ alpha-D-Hexose 6-phosphate | cytosol | 5.4.2.2, 2.7.5.1 | k141_109011_423_1985 | -
alpha-D-glucose 1,6-phosphomutase | Glucose-1-phosphate ⇌ beta-D-Glucose 6-phosphate | cytosol | 5.4.2.2, 2.7.5.1 | k141_109011_423_1985 | -
D-Ribose 1,5-phosphomutase | Ribose 1-phosphate ⇌ alpha-D-Ribose 5-phosphate | cytosol | 5.4.2.2, 2.7.5.1 | k141_109011_423_1985 | -

Subsystem: sucrose degradation II (sucrose synthase)